filtered-Reactions.tbl (DriesClose/Validation-PaRMMoSaHN): UDP-N-acetyl-D-glucosamine biosynthesis II
Organism: an organism or community that the file does not name
11 reactions and 5 genes.

- ATP + D-Glucose → H+ + ADP + D-glucose-6-phosphate in the cytosol. ATP:D-glucose 6-phosphotransferase (EC 2.7.1.1, 2.7.1.2), encoded by HFBJIN_24080 or HFBJIN_24985. KEGG R00299; MetaNetX MNXR100612.
- D-glucose-6-phosphate ⇌ D-fructose-6-phosphate in the cytosol. D-glucose-6-phosphate aldose-ketose-isomerase (EC 5.3.1.9), encoded by HFBJIN_01820. KEGG R00771; MetaNetX MNXR106678.
- L-Glutamine + D-fructose-6-phosphate ⇌ L-Glutamate + D-Glucosamine phosphate in the cytosol. L-glutamine:D-fructose-6-phosphate isomerase (deaminating) (EC 2.6.1.16, 5.3.1.19), encoded by HFBJIN_01390. KEGG R00768; MetaNetX MNXR106675.
- L-Glutamine + 6-O-phosphonato-beta-D-fructofuranose ⇌ L-Glutamate + D-Glucosamine phosphate in the cytosol. L-glutamine:D-fructose-6-phosphate isomerase (deaminating) (EC 2.6.1.16, 5.3.1.19), encoded by HFBJIN_01390.
- beta-D-Glucose 6-phosphate ⇌ D-fructose-6-phosphate in the cytosol. beta-D-Glucose 6-phosphate ketol-isomerase (EC 5.3.1.9), encoded by HFBJIN_01820.
- D-glucose-6-phosphate ⇌ beta-D-Glucose 6-phosphate in the cytosol. alpha-D-Glucose 6-phosphate ketol-isomerase (EC 5.3.1.9), encoded by HFBJIN_01820.
- beta-D-Glucose + ATP → H+ + ADP + beta-D-Glucose 6-phosphate in the cytosol. ATP:beta-D-glucose 6-phosphotransferase (EC 2.7.1.1, 2.7.1.2), encoded by HFBJIN_24080 or HFBJIN_24985. KEGG R01600; MetaNetX MNXR107081.
- N-Acetyl-D-glucosamine 6-phosphate ⇌ N-Acetyl-D-glucosamine1-phosphate in the cytosol. N-Acetyl-D-glucosamine 1-phosphate 1,6-phosphomutase (EC 5.4.2.3, 2.7.5.2), encoded by HFBJIN_01245.
- UTP + N-Acetyl-D-glucosamine1-phosphate ⇌ PPi + UDP-N-acetylglucosamine in the cytosol. UTP:N-acetyl-alpha-D-glucosamine-1-phosphate uridylyltransferase (EC 2.7.7.23), no gene assigned.
- ATP + ALPHA-D-GLUCOSE → H+ + ADP + 6-O-phosphonato-alpha-D-glucopyranose in the cytosol. ATP:alpha-D-glucose 6-phosphotransferase (EC 2.7.1.1, 2.7.1.2), encoded by HFBJIN_24080 or HFBJIN_24985.
- 6-O-phosphonato-alpha-D-glucopyranose ⇌ 6-O-phosphonato-beta-D-fructofuranose in the cytosol. alpha-D-Glucose 6-phosphate ketol-isomerase (EC 5.3.1.9), encoded by HFBJIN_01820.